One subsystem of KBase model GCF_000010145.1, a genome-scale metabolic model of Limosilactobacillus fermentum IFO 3956: 4 reactions and 8 genes.
The model file names no subsystems; reactions are grouped by the subsystem or pathway that their identifiers have in BiGG, VMH, KEGG or MetaCyc, so a group may be only a fragment of its pathway.

1. glycerol:NAD+ 2-oxidoreductase, EC 1.1.1.6
   NAD + Glycerol <=> NADH + H+ + Glycerone  (cytosol)
   Genes: LAF_RS03720

2. ATP:glycerol 3-phosphotransferase, EC 2.7.1.30
   ATP + Glycerol <=> ADP + H+ + Glycerol-3-phosphate  (cytosol)
   Genes: LAF_RS06440

3. Glycerol:NAD+ oxidoreductase, EC 1.1.1.-, 1.1.1.1, 1.1.1.21
   NAD + Glycerol <=> NADH + H+ + D-Glyceraldehyde  (cytosol)
   Genes: LAF_RS01655 and LAF_RS08670 and LAF_RS04840 and LAF_RS00980 and LAF_RS09020

4. propane-1,3-diol:NAD+ 1-oxidoreductase, EC 1.1.1.202
   NAD + 1,3-Propanediol <=> NADH + H+ + 3-Hydroxypropanal  (cytosol)
   Genes: LAF_RS04365

Subsystem: Glycerolipid metabolism